Path2Models BMID000000142615: Glycolysis / Gluconeogenesis
Organism: Eubacterium rectale M104/1
31 reactions and 26 genes.
The model assigns no subsystems; reactions are grouped by the KEGG pathway of their KEGG reaction, so a group may be only a fragment of its pathway. Arrows are two-way because the pipeline did not curate directions.

reaction | equation | compartment | EC | gene rule | PMID
MNXR2184_i: D-fructose-1,6-bisphosphate D-glyceraldehyde-3-phosphate-lyase (glycerone-phosphate-forming) | D-fructofuranose 1,6-bisphosphate(4-) <=> D-glyceraldehyde 3-phosphate + glycerone phosphate | intracellular | 4.1.2.13 | ERE_22870 | -
MNXR2549_i: D-glyceraldehyde-3-phosphate:NAD+ oxidoreductase (phosphorylating) | H(+) + NADH(2-) + 3-phosphonato-D-glyceroyl phosphate(4-) <=> D-glyceraldehyde 3-phosphate + NAD(+) + phosphate | intracellular | 1.2.1.12, 1.2.1.13, 1.2.1.59 | ERE_15630 | -
MNXR5115_i: D-glyceraldehyde-3-phosphate aldose-ketose-isomerase | glycerone phosphate <=> D-glyceraldehyde 3-phosphate | intracellular | 5.3.1.1 | ERE_15610 | -
MNXR2550_i: D-glyceraldehyde-3-phosphate:NADP+ oxidoreductase (phosphorylating) | H(+) + 3-phosphonato-D-glyceroyl phosphate(4-) + NADPH <=> NADP(+) + D-glyceraldehyde 3-phosphate + phosphate | intracellular | 1.2.1.13, 1.2.1.59 | ERE_15630 | -
MNXR3215_i: (S)-Lactate:NAD+ oxidoreductase | H(+) + NADH(2-) + pyruvate <=> (S)-lactate + NAD(+) | intracellular | 1.1.1.27 | ERE_06110 | -
MNXR39694_i: ATP:D-fructose-6-phosphate 1-phosphotransferase | H(+) + D-fructofuranose 1,6-bisphosphate(4-) + ADP <=> ATP + beta-D-fructofuranose 6-phosphate(2-) | intracellular | 2.7.1.11 | ERE_05110 or ERE_06040 or ERE_20590 or ERE_16260 or ERE_21800 | -
MNXR39683_i: D-Fructose-1,6-bisphosphate 1-phosphohydrolase | H2O + D-fructofuranose 1,6-bisphosphate(4-) <=> beta-D-fructofuranose 6-phosphate(2-) + phosphate | intracellular | 3.1.3.11 | ERE_16260 or ERE_21800 or ERE_05110 or ERE_06040 or ERE_20590 | -
MNXR35757_i: alpha-D-Glucose 6-phosphate ketol-isomerase | beta-D-fructofuranose 6-phosphate(2-) <=> alpha-D-glucose 6-phosphate(2-) | intracellular | 5.3.1.9 | ERE_04380 | -
MNXR34277_i: alpha-D-Glucose 1-phosphate 1,6-phosphomutase | alpha-D-glucose 6-phosphate(2-) <=> alpha-D-glucose 1-phosphate(2-) | intracellular | 5.4.2.10, 5.4.2.2, 5.4.2.5, 5.4.2.6, 5.4.2.8 | ERE_08670 | -
MNXR6501_i: alpha-D-Glucose 6-phosphate ketol-isomerase | alpha-D-glucose 6-phosphate(2-) <=> beta-D-glucose 6-phosphate(2-) | intracellular | 5.1.3.15, 5.3.1.9 | ERE_04380 | -
MNXR31472_i: D-glucose-6-phosphate aldose-ketose-isomerase | beta-D-fructofuranose 6-phosphate(2-) <=> beta-D-glucose 6-phosphate(2-) | intracellular | 5.3.1.9 | ERE_04380 | -
MNXR5673_i: ATP:beta-D-glucose 6-phosphotransferase | H(+) + beta-D-glucose 6-phosphate(2-) + ADP <=> beta-D-glucose + ATP | intracellular | 2.7.1.1, 2.7.1.2 | ERE_11290 | -
MNXR6549_i: D-glucose 1-epimerase | beta-D-glucose <=> alpha-D-glucose | intracellular | 5.1.3.3 | ERE_25980 | -
MNXR14890_i: ATP:alpha-D-glucose 6-phosphotransferase | H(+) + alpha-D-glucose 6-phosphate(2-) + ADP <=> ATP + alpha-D-glucose | intracellular | 2.7.1.1, 2.7.1.2 | ERE_11290 | -
MNXR14892_i: alpha-D-Glucose 6-phosphate phosphohydrolase | H2O + alpha-D-glucose 6-phosphate(2-) <=> phosphate + alpha-D-glucose | intracellular | 3.1.3.9 | ERE_11290 | -
MNXR14977_i: Polyphosphate:D-glucose 6-phosphotransferase | an oligophosphate + alpha-D-glucose <=> an oligophosphate + alpha-D-glucose 6-phosphate(2-) | intracellular | 2.7.1.63 | ERE_11290 | -
MNXR14975_i: Polyphosphate:D-glucose 6-phosphotransferase | beta-D-glucose + an oligophosphate <=> an oligophosphate + beta-D-glucose 6-phosphate(2-) | intracellular | 2.7.1.63 | ERE_11290 | -
MNXR15930_i: Arbutin 6-phosphate glucohydrolase | H2O + arbutin 6-phosphate <=> hydroquinone + beta-D-glucose 6-phosphate(2-) | intracellular | 3.2.1.86 | ERE_29990 | -
MNXR54928_i: Salicin 6-phosphate glucohydrolase | H2O + salicin-6-phosphate <=> salicyl alcohol + beta-D-glucose 6-phosphate(2-) | intracellular | 3.2.1.86 | ERE_29990 | -
MNXR18585_i: ADP:D-glucose 6-phosphotransferase | H(+) + AMP + beta-D-glucose 6-phosphate(2-) <=> beta-D-glucose + ADP | intracellular | 2.7.1.147 | ERE_11290 | -
MNXR18584_i: ADP:D-glucose 6-phosphotransferase | H(+) + AMP + alpha-D-glucose 6-phosphate(2-) <=> ADP + alpha-D-glucose | intracellular | 2.7.1.147 | ERE_11290 | -
MNXR39702_i: ADP:D-fructose-6-phosphate 1-phosphotransferase | H(+) + AMP + D-fructofuranose 1,6-bisphosphate(4-) <=> ADP + beta-D-fructofuranose 6-phosphate(2-) | intracellular | 2.7.1.146 | ERE_05110 or ERE_06040 or ERE_16260 or ERE_20590 or ERE_21800 | -
MNXR4189_i: ATP:3-phospho-D-glycerate 1-phosphotransferase | 3-phosphonato-D-glyceroyl phosphate(4-) + ADP <=> 3-phospho-D-glycerate + ATP | intracellular | 2.7.2.3 | ERE_15620 | -
MNXR4195_i: 2-Phospho-D-glycerate 2,3-phosphomutase | 3-phospho-D-glycerate <=> 2-phospho-D-glycerate | intracellular | 5.4.2.1, 5.4.2.4 | ERE_13620 or ERE_15600 or ERE_23550 | -
MNXR1898_i: 2-phospho-D-glycerate hydro-lyase (phosphoenolpyruvate-forming) | H2O + phosphoenolpyruvate <=> 2-phospho-D-glycerate | intracellular | 4.2.1.11 | ERE_09730 | -
MNXR4545_i: ATP:pyruvate 2-O-phosphotransferase | pyruvate + ATP <=> H(+) + ADP + phosphoenolpyruvate | intracellular | 2.7.1.40 | ERE_13640 | -
MNXR4383_i: ATP:oxaloacetate carboxy-lyase (transphosphorylating;phosphoenolpyruvate-forming) | CO(2) + ADP + phosphoenolpyruvate <=> ATP + oxaloacetate | intracellular | 4.1.1.49 | ERE_31990 | -
MNXR55831_i: GTP:oxaloacetate carboxy-lyase (adding GTP;phosphoenolpyruvate-forming) | H(+) + oxaloacetate + GTP <=> CO(2) + GDP(2-) + phosphoenolpyruvate | intracellular | 4.1.1.32 | ERE_31990 | -
MNXR59103_i: pyruvate:thiamin diphosphate acetaldehydetransferase (decarboxylating) | H(+) + H(+) + pyruvate + Thiamine diphosphate <=> CO(2) + 2-Hydroxyethyl-ThPP | intracellular | 1.2.4.1, 2.2.1.6, 4.1.1.1 | ERE_18510 or ERE_28880 or ERE_32000 | -
MNXR56605_i: pyruvate:ferredoxin 2-oxidoreductase (CoA-acetylating) | H(+) + CO(2) + reduced ferredoxin + acetyl-CoA(4-) <=> CoA + oxidized ferredoxin + pyruvate | intracellular | 1.2.7.-, 1.2.7.1 | ERE_24870 or ERE_16120 | -
MNXR57656_i: ITP:oxaloacetate carboxy-lyase (adding ITP; phosphoenolpyruvate-forming) | H(+) + CO(2) + phosphoenolpyruvate + IDP <=> ITP(3-) + oxaloacetate | intracellular | 4.1.1.32, 4.1.1.49 | ERE_31990 | -

Genes: ERE_22870, ERE_06110, ERE_13640, ERE_09730, ERE_13620, ERE_15600, ERE_23550, ERE_15630, ERE_15610, ERE_05110, ERE_06040, ERE_20590, ERE_16260, ERE_21800, ERE_04380, ERE_08670, ERE_11290, ERE_25980, ERE_15620, ERE_29990, ERE_31990, ERE_18510, ERE_28880, ERE_32000, ERE_24870, ERE_16120